Naphthalene degradation in Colwellia psychrerythraea (strain 34H / ATCC BAA-681)
Subsystem of Path2Models BMID000000141798, a genome-scale metabolic model of Colwellia psychrerythraea (strain 34H / ATCC BAA-681). It holds 6 reactions and 4 genes.
The model assigns no subsystems; reactions are grouped by the KEGG pathway of their KEGG reaction, so a group may be only a fragment of its pathway. Arrows are two-way because the pipeline did not curate directions.

reaction | equation | compartment | EC | gene rule | PMID
R06914 | H2O + 3-methylsalicylaldehyde + NAD(+) <-> H(+) + H(+) + NADH(2-) + 3-methylsalicylate | intracellular | 1.2.1.- | CPS_1321 | -
1-hydroxymethylnaphthalene:NAD+ oxidoreductase | H(+) + NADH(2-) + 1-naphthaldehyde <-> (1-naphthyl)methanol + NAD(+) | intracellular | 1.1.1.1 | CPS_0817 or CPS_1431 or CPS_3853 | -
(2-naphthyl)methanol:NAD+ oxidoreductase | H(+) + NADH(2-) + 2-naphthaldehyde <-> (2-naphthyl)methanol + NAD(+) | intracellular | 1.1.1.1, 1.1.1.90 | CPS_0817 or CPS_1431 or CPS_3853 | -
R06928 | H2O + 2-naphthaldehyde + NAD(+) <-> H(+) + H(+) + NADH(2-) + 2-naphthoate | intracellular | 1.2.1.- | CPS_1321 | -
R06935 | H2O + 4-hydroxymethylsalicylaldehyde + NAD(+) <-> H(+) + H(+) + NADH(2-) + 4-Hydroxymethylsalicylate | intracellular | 1.2.1.- | CPS_1321 | -
R06918 | H2O + 1-naphthaldehyde + NAD(+) <-> H(+) + H(+) + NADH(2-) + 1-naphthoate | intracellular | 1.2.1.- | CPS_1321 | -